2702.157 (emmamglass/ProbioticsAndWomensHealth): Fructose and mannose metabolism
Organism: Gardnerella vaginalis
5 reactions and 5 genes.
The model file names no subsystems; reactions are grouped by the subsystem or pathway that their identifiers have in BiGG, VMH, KEGG or MetaCyc, so a group may be only a fragment of its pathway.
Gene identifiers with a prefix, such as gva:HMPREF0424_0114, appear to be sequence matches in KEGG and can belong to other species.

- D-fructose-1-phosphate <=> D-Glyceraldehyde + Glycerone-phosphate in the cytosol. D-Fructose 1-phosphate D-glyceraldehyde-3-phosphate-lyase (EC 4.1.2.13), encoded by gva:HMPREF0424_0114.
- D-Mannose1-phosphate <=> D-mannose-6-phosphate in the cytosol. D-Mannose 6-phosphate 1,6-phosphomutase (EC 5.4.2.8), encoded by fsl:EJO69_03760.
- D-Mannitol + Protein N-pros-phosphohistidine <=> 1-O-phosphonato-D-mannitol + Protein histidine in the cytosol. Protein-N(pai)-phosphohistidine:sugar N(pai)-phosphotransferase (EC 2.7.1.69), encoded by dat:HRM2_08670.
- ATP + D-Fructose <=> ADP + H+ + 6-O-phosphonato-beta-D-fructofuranose in the cytosol. ATP:D-fructose 6-phosphotransferase (EC 2.7.1.1, 2.7.1.4), encoded by gva:HMPREF0424_0462.
- GTP + D-Mannose1-phosphate => PPi + GDP-mannose in the cytosol. Mannose-1-Phosphate Guanylyltransferase (EC 2.7.7.13), encoded by ful:C4N20_04100.